One subsystem of blankName (saracardoso/Metabolic_Models), a genome-scale metabolic model of Homo sapiens: 45 reactions and 44 genes.

1. MAR07200, EC 2.4.2.26
   [protein]-L-serine + UDP-xylose → H+ + UDP + Xyl-L-Ser-[protein]  (endoplasmic reticulum)
   Genes: XYLT2 or XYLT1

2. MAR07202, EC 2.4.1.133
   UDP-galactose + Xyl-L-Ser-[protein] → Gal-Xyl-L-Ser-[protein] + H+ + UDP  (Golgi apparatus)
   Genes: B4GALT7

3. MAR07203, EC 2.4.1.134
   Gal-Xyl-L-Ser-[protein] + UDP-galactose → Gal2-Xyl-L-Ser-[protein] + H+ + UDP  (Golgi apparatus)
   Genes: B3GALT6

4. MAR07205, EC 2.4.1.135
   Gal2-Xyl-L-Ser-[protein] + UDP-glucuronate → 3-beta-D-glucuronosyl-3-beta-D-galactosyl-4-beta-D-galactosyl-O-beta-D-xylosylprotein + H+ + UDP  (Golgi apparatus)
   Genes: B3GAT1 or B3GAT2 or B3GAT3

5. MAR07206, EC 2.4.1.174
   3-beta-D-glucuronosyl-3-beta-D-galactosyl-4-beta-D-galactosyl-O-beta-D-xylosylprotein + UDP-N-acetyl-D-galactosamine → chondroitin sulfate precursor (GalNAc-GlcA-(Gal)2-Xyl-L-Ser (protein)) + H+ + UDP  (Golgi apparatus)
   Genes: CSGALNACT1 or CSGALNACT2 Closed in the default model.

6. MAR07491, EC 2.8.2.5, 2.8.2.35
   chondroitin sulfate precursor (GalNAc-GlcA-(Gal)2-Xyl-L-Ser (protein)) + 2 PAPS → chondroitin sulfate A (GalNAc4S-GlcA), B (IdoA2S-GalNAc4S), and E (GalNAc4,6diS-GlcA), precursor 1 + 2 H+ + 2 PAP  (Golgi apparatus)
   Genes: CHST12 or CHST14 or CHST11 or CHST13 Closed in the default model.

7. MAR07492, EC 2.8.2.17
   chondroitin sulfate A (GalNAc4S-GlcA), B (IdoA2S-GalNAc4S), and E (GalNAc4,6diS-GlcA), precursor 1 + 2 PAPS → chondroitin sulfate E (GalNAc4,6diS-GlcA), precursor 2 + 2 H+ + 2 PAP  (Golgi apparatus)
   Genes: CHST7 Closed in the default model.

8. MAR07493, EC 2.4.1.175, 2.4.1.226
   chondroitin sulfate E (GalNAc4,6diS-GlcA), precursor 2 + UDP-glucuronate → chondroitin sulfate E (GalNAc4,6diS-GlcA), precursor 3 + H+ + UDP  (Golgi apparatus)
   Genes: CHPF2 or CHPF or CHSY1 or CHSY3 Closed in the default model.

9. MAR07494, EC 2.4.1.226
   chondroitin sulfate E (GalNAc4,6diS-GlcA), precursor 3 + UDP-N-acetylglucosamine → chondroitin sulfate E (GalNAc4,6diS-GlcA), precursor 4 + H+ + UDP  (Golgi apparatus)
   Genes: CHPF or CHSY1 or CSGALNACT1 or CSGALNACT2 or CHSY3 Closed in the default model.

10. MAR07551
   chondroitin sulfate E (GalNAc4,6diS-GlcA), precursor 4 + PAPS → chondroitin sulfate E (GalNAc4,6diS-GlcA), precursor 5a + H+ + PAP  (Golgi apparatus)
   Genes: CHST12 or CHST14 or CHST11 or CHST13 Closed in the default model.

11. MAR07553, EC 2.8.2.17
   chondroitin sulfate E (GalNAc4,6diS-GlcA), precursor 5a + PAPS → chondroitin sulfate E (GalNAc4,6diS-GlcA) proteoglycan + H+ + PAP  (Golgi apparatus)
   Genes: CHST7 Closed in the default model.

12. MAR07552, EC 2.8.2.17, 2.8.2.33
   chondroitin sulfate E (GalNAc4,6diS-GlcA), precursor 4 + PAPS → chondroitin sulfate E (GalNAc4,6diS-GlcA), precursor 5b + H+ + PAP  (Golgi apparatus)
   Genes: CHST3 or CHST7 or CHST15 Closed in the default model.

13. MAR07554
   chondroitin sulfate E (GalNAc4,6diS-GlcA), precursor 5b + PAPS → chondroitin sulfate E (GalNAc4,6diS-GlcA) proteoglycan + H+ + PAP  (Golgi apparatus)
   Evidence: PMID 10956661 Closed in the default model.

14. MAR07495, EC 2.4.1.175, 2.4.1.226
   chondroitin sulfate A (GalNAc4S-GlcA), B (IdoA2S-GalNAc4S), and E (GalNAc4,6diS-GlcA), precursor 1 + UDP-glucuronate → chondroitin sulfate A (GalNAc4S-GlcA) and B (IdoA2S-GalNAc4S), precursor 2 + H+ + UDP  (Golgi apparatus)
   Genes: CHPF2 or CHPF or CHSY1 or CHSY3 Closed in the default model.

15. MAR07496, EC 2.4.1.226
   chondroitin sulfate A (GalNAc4S-GlcA) and B (IdoA2S-GalNAc4S), precursor 2 + UDP-N-acetylglucosamine → chondroitin sulfate A (GalNAc4S-GlcA) and B (IdoA2S-GalNAc4S), precursor 3 + H+ + UDP  (Golgi apparatus)
   Genes: CHPF or CHSY1 or CSGALNACT1 or CSGALNACT2 or CHSY3 Closed in the default model.

16. MAR07497
   chondroitin sulfate A (GalNAc4S-GlcA) and B (IdoA2S-GalNAc4S), precursor 3 → chondroitin sulfate B (IdoA2S-GalNAc4S), precursor 4  (Golgi apparatus) Closed in the default model.

17. MAR07509, EC 2.8.2.5, 2.8.2.35
   chondroitin sulfate B (IdoA2S-GalNAc4S), precursor 4 + PAPS → chondroitin sulfate B (IdoA2S-GalNAc4s), precursor 5 + H+ + PAP  (Golgi apparatus)
   Genes: CHST12 or CHST14 or CHST11 or CHST13 Closed in the default model.

18. MAR07510, EC 5.1.3.19, 2.8.2.-
   chondroitin sulfate B (IdoA2S-GalNAc4s), precursor 5 + PAPS → chondroitin sulfate B - dermatan sulfate (IdoA2S-GalNAc4S) proteoglycan + H+ + PAP  (Golgi apparatus)
   Genes: DSE or UST Closed in the default model.

19. MAR07498
   chondroitin sulfate A (GalNAc4S-GlcA) and B (IdoA2S-GalNAc4S), precursor 3 + PAPS → chondroitin sulfate A (GalNAc4S-GlcA) proteoglycan + H+ + PAP  (Golgi apparatus)
   Genes: CHST12 or CHST14 or CHST11 or CHST13 Closed in the default model.

20. MAR07519, EC 2.8.2.17, 2.8.2.33
   chondroitin sulfate precursor (GalNAc-GlcA-(Gal)2-Xyl-L-Ser (protein)) + 2 PAPS → chondroitin sulfate C (GalNAc6S-GlcA) and D (GlcNAc6S-GlcA2S), precursor 1 + 2 H+ + 2 PAP  (Golgi apparatus)
   Genes: CHST3 or CHST7 or CHST15 Closed in the default model.

21. MAR07490
   chondroitin sulfate C (GalNAc6S-GlcA) and D (GlcNAc6S-GlcA2S), precursor 1 + 2 PAPS → chondroitin sulfate E (GalNAc4,6diS-GlcA), precursor 2 + 2 H+ + 2 PAP  (Golgi apparatus) Closed in the default model.

22. MAR07520, EC 2.4.1.175, 2.4.1.226
   chondroitin sulfate C (GalNAc6S-GlcA) and D (GlcNAc6S-GlcA2S), precursor 1 + UDP-glucuronate → chondroitin sulfate C (GalNAc6S-GlcA), precursor 2 + H+ + UDP  (Golgi apparatus)
   Genes: CHPF2 or CHPF or CHSY1 or CHSY3 Closed in the default model.

23. MAR07521, EC 2.4.1.226
   chondroitin sulfate C (GalNAc6S-GlcA), precursor 2 + UDP-N-acetylglucosamine → chondroitin sulfate C (GalNAc6S-GlcA), precursor 3 + H+ + UDP  (Golgi apparatus)
   Genes: CHPF or CHSY1 or CSGALNACT1 or CSGALNACT2 or CHSY3 Closed in the default model.

24. MAR07522, EC 2.8.2.17, 2.8.2.33
   chondroitin sulfate C (GalNAc6S-GlcA), precursor 3 + PAPS → chondroitin sulfate C (GalNAc6S-GlcA) proteoglycan + H+ + PAP  (Golgi apparatus)
   Genes: CHST3 or CHST7 or CHST15 Closed in the default model.

25. MAR07534, EC 2.8.2.-
   chondroitin sulfate C (GalNAc6S-GlcA) and D (GlcNAc6S-GlcA2S), precursor 1 + PAPS → chondroitin sulfate D (GlcNAc6S-GlcA2S) precursor 2 + H+ + PAP  (Golgi apparatus)
   Genes: UST Closed in the default model.

26. MAR07535, EC 2.4.1.175, 2.4.1.226
   chondroitin sulfate D (GlcNAc6S-GlcA2S) precursor 2 + UDP-glucuronate → chondroitin sulfate D (GlcNAc6S-GlcA2S), precursor 3 + H+ + UDP  (Golgi apparatus)
   Genes: CHPF2 or CHPF or CHSY1 or CHSY3 Closed in the default model.

27. MAR07536, EC 2.4.1.226
   chondroitin sulfate D (GlcNAc6S-GlcA2S), precursor 3 + UDP-N-acetylglucosamine → chondroitin sulfate D (GlcNAc6S-GlcA2S), precursor 4 + H+ + UDP  (Golgi apparatus)
   Genes: CHPF or CHSY1 or CSGALNACT1 or CSGALNACT2 or CHSY3 Closed in the default model.

28. MAR07537, EC 2.8.2.17, 2.8.2.33
   chondroitin sulfate D (GlcNAc6S-GlcA2S), precursor 4 + PAPS → chondroitin sulfate D (GlcNAc6S-GlcA2S), precursor 5 + H+ + PAP  (Golgi apparatus)
   Genes: CHST3 or CHST7 or CHST15 Closed in the default model.

29. MAR07538, EC 2.8.2.-
   chondroitin sulfate D (GlcNAc6S-GlcA2S), precursor 5 + PAPS → chondroitin sulfate D (GlcNAc6S-GlcA2S) proteoglycan + H+ + PAP  (Golgi apparatus)
   Genes: UST Closed in the default model.

30. MAR07207, EC 2.4.1.223
   3-beta-D-glucuronosyl-3-beta-D-galactosyl-4-beta-D-galactosyl-O-beta-D-xylosylprotein + UDP-N-acetylglucosamine → H+ + heparan sulfate, precursor 1 + UDP  (Golgi apparatus)
   Genes: EXTL3 or EXTL2

31. MAR07208, EC 2.4.1.224, 2.4.1.225
   heparan sulfate, precursor 1 + UDP-glucuronate → H+ + heparan sulfate, precursor 2 + UDP  (Golgi apparatus)
   Genes: EXT2 and EXT1

32. MAR07209, EC 2.4.1.223, 2.4.1.224, 2.4.1.225
   heparan sulfate, precursor 2 + UDP-N-acetylglucosamine → H+ + heparan sulfate, precursor 3 + UDP  (Golgi apparatus)
   Genes: (EXT2 and EXT1) or EXTL3 or EXTL1

33. MAR07210, EC 2.4.1.224, 2.4.1.225
   heparan sulfate, precursor 3 + UDP-glucuronate → H+ + heparan sulfate, precursor 4 + UDP  (Golgi apparatus)
   Genes: EXT2 and EXT1

34. MAR07211, EC 2.4.1.223, 2.4.1.224, 2.4.1.225
   heparan sulfate, precursor 4 + UDP-N-acetylglucosamine → H+ + heparan sulfate, precursor 5 + UDP  (Golgi apparatus)
   Genes: (EXT2 and EXT1) or EXTL3 or EXTL1

35. MAR07212, EC 2.4.1.224, 2.4.1.225
   heparan sulfate, precursor 5 + UDP-glucuronate → H+ + heparan sulfate, precursor 6 + UDP  (Golgi apparatus)
   Genes: EXT2 and EXT1

36. MAR07213, EC 2.4.1.223, 2.4.1.224, 2.4.1.225
   heparan sulfate, precursor 6 + UDP-N-acetylglucosamine → H+ + heparan sulfate, precursor 7 + UDP  (Golgi apparatus)
   Genes: (EXT2 and EXT1) or EXTL3 or EXTL1

37. MAR07214, EC 2.4.1.224, 2.4.1.225
   heparan sulfate, precursor 7 + UDP-glucuronate → H+ + heparan sulfate, precursor 8 + UDP  (Golgi apparatus)
   Genes: EXT2 and EXT1

38. MAR07215, EC 2.4.1.223, 2.4.1.224, 2.4.1.225
   heparan sulfate, precursor 8 + UDP-N-acetylglucosamine → H+ + heparan sulfate, precursor 9 + UDP  (Golgi apparatus)
   Genes: (EXT2 and EXT1) or EXTL3 or EXTL1

39. MAR07216, EC 2.8.2.8
   4 H2O + heparan sulfate, precursor 9 + 4 PAPS → 4 acetate + 4 H+ + heparan sulfate, precursor 10 + 4 PAP  (Golgi apparatus)
   Genes: NDST1 or NDST4 or NDST3 or NDST2 or ENSG00000272916

40. MAR07217, EC 5.1.3.17
   heparan sulfate, precursor 10 → heparan sulfate, precursor 11  (Golgi apparatus)
   Genes: GLCE

41. MAR07218, EC 2.8.2.-
   heparan sulfate, precursor 11 + 2 PAPS → 2 H+ + heparan sulfate, precursor 12 + 2 PAP  (Golgi apparatus)
   Genes: HS2ST1

42. MAR07219, EC 2.8.2.-
   heparan sulfate, precursor 12 + 3 PAPS → 3 H+ + heparan sulfate, precursor 13 + 3 PAP  (Golgi apparatus)
   Genes: HS6ST1 or HS6ST2 or HS6ST3

43. MAR07220, EC 2.8.2.23
   heparan sulfate, precursor 13 + PAPS → H+ + heparan sulfate, precursor 14 + PAP  (Golgi apparatus)
   Genes: HS3ST1 or HS3ST4 or HS3ST5

44. MAR07221, EC 2.8.2.23, 2.8.2.29
   heparan sulfate, precursor 14 + PAPS → H+ + heparan sulfate, precursor 15 + PAP  (Golgi apparatus)
   Genes: HS3ST2 or HS3ST4 or HS3ST5

45. MAR07222, EC 2.8.2.23, 2.8.2.30
   heparan sulfate, precursor 15 + PAPS → H+ + heparan sulfate proteoglycan + PAP  (Golgi apparatus)
   Genes: HS3ST1 or HS3ST3B1 or HS3ST3A1 or HS3ST6 or HS3ST4 or HS3ST5

Subsystem: Chondroitin / heparan sulfate biosynthesis